# Biosynthesis of cofactors - Jonesia denitrificans
KEGG pathway jde01240
Organism: Jonesia denitrificans (Prokaryotes > Bacteria > Actinomycetota > Jonesia)
Genes are placed on KEGG's reference pathway by orthology. The organism may not use every step.
Class: Pathway map

Heme biosynthesis, bacteria, glutamyl-tRNA => coproporphyrin III => heme (module M00926, complete in this genome)
1) L-Glutamyl-tRNA(Glu) => (S)-4-Amino-5-oxopentanoate. L-Glutamyl-tRNA(Glu) + NADPH + H+ <=> (S)-4-Amino-5-oxopentanoate + tRNA(Glu) + NADP+ (R04109, EC 1.2.1.70). Catalysed by glutamyl-tRNA reductase: Jden_2484.
2) (S)-4-Amino-5-oxopentanoate => 5-Aminolevulinate. 5-Aminolevulinate <=> (S)-4-Amino-5-oxopentanoate (R02272, EC 5.4.3.8). Catalysed by glutamate-1-semialdehyde 2,1-aminomutase: Jden_2495.
3) 5-Aminolevulinate => Porphobilinogen. 2 5-Aminolevulinate <=> Porphobilinogen + 2 H2O (R00036, EC 4.2.1.24). Catalysed by porphobilinogen synthase: Jden_2494.
4) Porphobilinogen => Hydroxymethylbilane. 4 Porphobilinogen + H2O <=> Hydroxymethylbilane + 4 Ammonia (R00084, EC 2.5.1.61). Catalysed by hydroxymethylbilane synthase: Jden_2492.
5) Hydroxymethylbilane => Uroporphyrinogen III. Hydroxymethylbilane <=> Uroporphyrinogen III + H2O (R03165, EC 4.2.1.75). Catalysed by uroporphyrinogen-III synthase: Jden_2199, Jden_2493.
6) Uroporphyrinogen III => Coproporphyrinogen III. Uroporphyrinogen III <=> Coproporphyrinogen III + 4 CO2 (R03197, EC 4.1.1.37). Catalysed by uroporphyrinogen decarboxylase: Jden_2485.
7) Coproporphyrinogen III => Coproporphyrin III. Coproporphyrinogen III + 3 Oxygen <=> Coproporphyrin III + 3 Hydrogen peroxide (R04178, EC 1.3.3.15). Catalysed by protoporphyrinogen/coproporphyrinogen III oxidase: Jden_2486.
8) Coproporphyrin III => Fe-coproporphyrin III. Fe-coproporphyrin III + 2 H+ <=> Coproporphyrin III + Fe2+ (R11329, EC 4.99.1.9). Catalysed by protoporphyrin/coproporphyrin ferrochelatase: Jden_1886.
9) Fe-coproporphyrin III => Heme. Fe-coproporphyrin III + 2 Hydrogen peroxide <=> Heme + 2 CO2 + 4 H2O (R11522, EC 1.3.98.5). Catalysed by hydrogen peroxide-dependent heme synthase: Jden_1885.

Siroheme biosynthesis, glutamyl-tRNA => siroheme (module M00846, complete in this genome)
1) L-Glutamyl-tRNA(Glu) => (S)-4-Amino-5-oxopentanoate. Reaction R04109 (Jden_2484), as in step 1 of module M00926.
2) (S)-4-Amino-5-oxopentanoate => 5-Aminolevulinate. Reaction R02272 (Jden_2495), as in step 2 of module M00926.
3) 5-Aminolevulinate => Porphobilinogen. Reaction R00036 (Jden_2494), as in step 3 of module M00926.
4) Porphobilinogen => Hydroxymethylbilane. Reaction R00084 (Jden_2492), as in step 4 of module M00926.
5) Hydroxymethylbilane => Uroporphyrinogen III. Reaction R03165 (Jden_2199, Jden_2493), as in step 5 of module M00926.
6) Uroporphyrinogen III => Precorrin 2. 2 S-Adenosyl-L-methionine + Uroporphyrinogen III <=> 2 S-Adenosyl-L-homocysteine + Precorrin 2 (R03194, EC 2.1.1.107). Catalysed by uroporphyrin-III C-methyltransferase / precorrin-2 dehydrogenase / sirohydrochlorin ferrochelatase: Jden_0658; uroporphyrin-III C-methyltransferase: Jden_2200.
7) Precorrin 2 => Sirohydrochlorin. Precorrin 2 + NAD+ <=> Sirohydrochlorin + NADH + H+ (R03947, EC 1.3.1.76). Catalysed by uroporphyrin-III C-methyltransferase / precorrin-2 dehydrogenase / sirohydrochlorin ferrochelatase: Jden_0658.
8) Sirohydrochlorin => Siroheme. Siroheme + 2 H+ <=> Fe2+ + Sirohydrochlorin (R02864, EC 4.99.1.4). Catalysed by uroporphyrin-III C-methyltransferase / precorrin-2 dehydrogenase / sirohydrochlorin ferrochelatase: Jden_0658.

Pyrimidine ribonucleotide biosynthesis, UMP => UDP/UTP,CDP/CTP (module M00052, complete in this genome)
1) UMP <=> UDP. ATP + UMP <=> ADP + UDP (R00158, EC 2.7.4.22). Catalysed by uridylate kinase: Jden_1006.
2) UDP <=> UTP. ATP + UDP <=> ADP + UTP (R00156, EC 2.7.4.6). Catalysed by nucleoside-diphosphate kinase: Jden_0976.
3) UTP => CTP. ATP + UTP + Ammonia <=> ADP + Orthophosphate + CTP (R00571, EC 6.3.4.2). Catalysed by CTP synthase: Jden_1132. Alternatively: ATP + UTP + L-Glutamine + H2O <=> ADP + Orthophosphate + CTP + L-Glutamate (R00573, EC 6.3.4.2). Catalysed by CTP synthase: Jden_1132.
4) CTP <=> CDP. ATP + CDP <=> ADP + CTP (R00570, EC 2.7.4.6). Catalysed by nucleoside-diphosphate kinase: Jden_0976.

NAD biosynthesis, aspartate => quinolinate => NAD (module M00115, complete in this genome)
1) L-Aspartate => Iminoaspartate. L-Aspartate + Oxygen <=> Iminoaspartate + Hydrogen peroxide (R00481, EC 1.4.3.16). Catalysed by L-aspartate oxidase: Jden_2094.
2) Iminoaspartate => Quinolinate. Quinolinate + 2 H2O + Orthophosphate <=> Iminoaspartate + Glycerone phosphate (R04292, EC 2.5.1.72). Catalysed by quinolinate synthase: Jden_1458.
3) Quinolinate => Nicotinate D-ribonucleotide. Nicotinate D-ribonucleotide + Diphosphate + CO2 <=> Quinolinate + 5-Phospho-alpha-D-ribose 1-diphosphate (R03348, EC 2.4.2.19). Catalysed by nicotinate-nucleotide pyrophosphorylase (carboxylating): Jden_2093.
4) Nicotinate D-ribonucleotide => Deamino-NAD+. ATP + Nicotinate D-ribonucleotide <=> Diphosphate + Deamino-NAD+ (R03005, EC 2.7.7.18). Catalysed by nicotinate-nucleotide adenylyltransferase: Jden_1643.
5) Deamino-NAD+ => NAD+. ATP + Deamino-NAD+ + L-Glutamine + H2O <=> AMP + Diphosphate + NAD+ + L-Glutamate (R00257, EC 6.3.5.1). Catalysed by NAD+ synthase (glutamine-hydrolysing): Jden_1488.

Coenzyme A biosynthesis, pantothenate => CoA (module M00120, complete in this genome)
1) Pantothenate => D-4'-Phosphopantothenate. ATP + Pantothenate <=> ADP + D-4'-Phosphopantothenate (R03018, EC 2.7.1.33). Catalysed by type I pantothenate kinase: Jden_0622.
2) D-4'-Phosphopantothenate => (R)-4'-Phosphopantothenoyl-L-cysteine. CTP + D-4'-Phosphopantothenate + L-Cysteine <=> CMP + Diphosphate + (R)-4'-Phosphopantothenoyl-L-cysteine (R04231, EC 6.3.2.5). Catalysed by phosphopantothenoylcysteine decarboxylase / phosphopantothenate---cysteine ligase: Jden_1316.
3) (R)-4'-Phosphopantothenoyl-L-cysteine => Pantetheine 4'-phosphate. (R)-4'-Phosphopantothenoyl-L-cysteine <=> Pantetheine 4'-phosphate + CO2 (R03269, EC 4.1.1.36). Catalysed by phosphopantothenoylcysteine decarboxylase / phosphopantothenate---cysteine ligase: Jden_1316.
4) Pantetheine 4'-phosphate => Dephospho-CoA. ATP + Pantetheine 4'-phosphate <=> Diphosphate + Dephospho-CoA (R03035, EC 2.7.7.3). Catalysed by pantetheine-phosphate adenylyltransferase: Jden_1671.
5) Dephospho-CoA => CoA. ATP + Dephospho-CoA <=> ADP + CoA (R00130, EC 2.7.1.24). Catalysed by dephospho-CoA kinase: Jden_1232.

Adenine ribonucleotide biosynthesis, IMP => ADP,ATP (module M00049, complete in this genome)
1) IMP => N6-(1,2-Dicarboxyethyl)-AMP. GTP + IMP + L-Aspartate <=> GDP + Orthophosphate + N6-(1,2-Dicarboxyethyl)-AMP (R01135, EC 6.3.4.4). Catalysed by adenylosuccinate synthase: Jden_2416.
2) N6-(1,2-Dicarboxyethyl)-AMP => AMP. N6-(1,2-Dicarboxyethyl)-AMP <=> Fumarate + AMP (R01083, EC 4.3.2.2). Catalysed by adenylosuccinate lyase: Jden_2476.
3) AMP => ADP. ATP + AMP <=> 2 ADP (R00127, EC 2.7.4.3). Catalysed by adenylate kinase: Jden_0608.
4) ADP => ATP. ATP + NDP <=> ADP + Nucleoside triphosphate (R00331, EC 2.7.4.6). Catalysed by nucleoside-diphosphate kinase: Jden_0976.

Lipoic acid biosynthesis, plants and bacteria, octanoyl-ACP => dihydrolipoyl-E2/H (module M00881, complete in this genome)
1) Octanoyl-[acp] => [Lipoyl-carrier protein E2]-N6-octanoyl-L-lysine. Octanoyl-[acp] + Lipoyl-carrier protein E2 <=> [Lipoyl-carrier protein E2]-N6-octanoyl-L-lysine + Acyl-carrier protein (R12427, EC 2.3.1.181). Catalysed by lipoyl(octanoyl) transferase: Jden_1480.
2) [Lipoyl-carrier protein E2]-N6-octanoyl-L-lysine => Enzyme N6-(dihydrolipoyl)lysine. [Lipoyl-carrier protein E2]-N6-octanoyl-L-lysine + [Fe-S] cluster scaffold protein carrying a [4Fe-4S]2+ cluster + 2 S-Adenosyl-L-methionine + 2 Reduced [2Fe-2S] ferredoxin + 8 H+ <=> Enzyme N6-(dihydrolipoyl)lysine + [Fe-S] cluster scaffold protein + 2 Hydrogen sulfide + 4 Fe2+ + 2 L-Methionine + 2 5'-Deoxyadenosine + 2 Oxidized [2Fe-2S] ferredoxin (R12423, EC 2.8.1.8). Catalysed by lipoyl synthase: Jden_1481.
3) From the substrate of step 1: Octanoyl-[acp] => [Glycine cleavage system H]-N6-octanoyl-L-lysine. Octanoyl-[acp] + Glycine cleavage system H <=> [Glycine cleavage system H]-N6-octanoyl-L-lysine + Acyl-carrier protein (R12428, EC 2.3.1.181). Catalysed by lipoyl(octanoyl) transferase: Jden_1480.
4) [Glycine cleavage system H]-N6-octanoyl-L-lysine => Dihydrolipoylprotein. [Glycine cleavage system H]-N6-octanoyl-L-lysine + [Fe-S] cluster scaffold protein carrying a [4Fe-4S]2+ cluster + 2 S-Adenosyl-L-methionine + 2 Reduced [2Fe-2S] ferredoxin + 8 H+ <=> Dihydrolipoylprotein + [Fe-S] cluster scaffold protein + 2 Hydrogen sulfide + 4 Fe2+ + 2 L-Methionine + 2 5'-Deoxyadenosine + 2 Oxidized [2Fe-2S] ferredoxin (R12424, EC 2.8.1.8). Catalysed by lipoyl synthase: Jden_1481.

Heme biosynthesis, plants and bacteria, glutamate => heme (module M00121, partly present)
1) L-Glutamate => L-Glutamyl-tRNA(Glu). tRNA(Glu) + L-Glutamate + ATP <=> L-Glutamyl-tRNA(Glu) + Diphosphate + AMP (R05578, EC 6.1.1.17). Catalysed by glutamyl-tRNA synthetase: Jden_1688.
2) L-Glutamyl-tRNA(Glu) => (S)-4-Amino-5-oxopentanoate. Reaction R04109 (Jden_2484), as in step 1 of module M00926.
3) (S)-4-Amino-5-oxopentanoate => 5-Aminolevulinate. Reaction R02272 (Jden_2495), as in step 2 of module M00926.
4) 5-Aminolevulinate => Porphobilinogen. Reaction R00036 (Jden_2494), as in step 3 of module M00926.
5) Porphobilinogen => Hydroxymethylbilane. Reaction R00084 (Jden_2492), as in step 4 of module M00926.
6) Hydroxymethylbilane => Uroporphyrinogen III. Reaction R03165 (Jden_2199, Jden_2493), as in step 5 of module M00926.
7) Uroporphyrinogen III => Coproporphyrinogen III. Reaction R03197 (Jden_2485), as in step 6 of module M00926.
8) Coproporphyrinogen III => Protoporphyrinogen IX. Reaction R03220 or R06895. No gene is listed for this step.
9) Protoporphyrinogen IX => Protoporphyrin. Protoporphyrinogen IX + 3 Oxygen <=> Protoporphyrin + 3 Hydrogen peroxide (R03222, EC 1.3.3.4). Catalysed by protoporphyrinogen/coproporphyrinogen III oxidase: Jden_2486. Alternatively: Protoporphyrinogen IX + 3 Quinone <=> Protoporphyrin + 3 Hydroquinone (R09489, EC 1.3.5.3). Catalysed by menaquinone-dependent protoporphyrinogen oxidase: Jden_0573.
10) Protoporphyrin => Heme. Protoporphyrin + Fe2+ <=> Heme + 2 H+ (R00310, EC 4.98.1.1). Catalysed by protoporphyrin/coproporphyrin ferrochelatase: Jden_1886.

Riboflavin biosynthesis, plants and bacteria, GTP => riboflavin/FMN/FAD (module M00125, partly present)
1) GTP => 2,5-Diamino-6-(5-phospho-D-ribosylamino)pyrimidin-4(3H)-one. GTP + 4 H2O <=> Formate + 2,5-Diamino-6-(5-phospho-D-ribosylamino)pyrimidin-4(3H)-one + 2 Orthophosphate (R00425, EC 3.5.4.25). Catalysed by 3,4-dihydroxy 2-butanone 4-phosphate synthase / GTP cyclohydrolase II: Jden_0682.
2) 2,5-Diamino-6-(5-phospho-D-ribosylamino)pyrimidin-4(3H)-one => 5-Amino-6-(5'-phosphoribosylamino)uracil. 2,5-Diamino-6-(5-phospho-D-ribosylamino)pyrimidin-4(3H)-one + H2O <=> 5-Amino-6-(5'-phosphoribosylamino)uracil + Ammonia (R03459, EC 3.5.4.26). Catalysed by diaminohydroxyphosphoribosylaminopyrimidine deaminase / 5-amino-6-(5-phosphoribosylamino)uracil reductase: Jden_0680, Jden_0995.
3) 5-Amino-6-(5'-phosphoribosylamino)uracil => 5-Amino-6-(5'-phospho-D-ribitylamino)uracil. 5-Amino-6-(5'-phospho-D-ribitylamino)uracil + NADP+ <=> 5-Amino-6-(5'-phosphoribosylamino)uracil + NADPH + H+ (R03458, EC 1.1.1.193). Catalysed by diaminohydroxyphosphoribosylaminopyrimidine deaminase / 5-amino-6-(5-phosphoribosylamino)uracil reductase: Jden_0680, Jden_0995.
4) 5-Amino-6-(5'-phospho-D-ribitylamino)uracil => 5-Amino-6-(1-D-ribitylamino)uracil. Reaction R07280. No gene is listed for this step.
5) New starting compound: D-Ribulose 5-phosphate => L-3,4-Dihydroxybutan-2-one 4-phosphate. D-Ribulose 5-phosphate <=> L-3,4-Dihydroxybutan-2-one 4-phosphate + Formate (R07281, EC 4.1.99.12). Catalysed by 3,4-dihydroxy 2-butanone 4-phosphate synthase / GTP cyclohydrolase II: Jden_0682.
6) 5-Amino-6-(1-D-ribitylamino)uracil + L-3,4-Dihydroxybutan-2-one 4-phosphate => 6,7-Dimethyl-8-(D-ribityl)lumazine. 5-Amino-6-(1-D-ribitylamino)uracil + L-3,4-Dihydroxybutan-2-one 4-phosphate <=> 6,7-Dimethyl-8-(D-ribityl)lumazine + 2 H2O + Orthophosphate (R04457, EC 2.5.1.78). Catalysed by 6,7-dimethyl-8-ribityllumazine synthase: Jden_0683.
7) 6,7-Dimethyl-8-(D-ribityl)lumazine => Riboflavin. 2 6,7-Dimethyl-8-(D-ribityl)lumazine <=> Riboflavin + 5-Amino-6-(1-D-ribitylamino)uracil (R00066, EC 2.5.1.9). Catalysed by riboflavin synthase: Jden_0681.
8) Riboflavin => FMN. ATP + Riboflavin <=> ADP + FMN (R00549, EC 2.7.1.26). Catalysed by riboflavin kinase / FMN adenylyltransferase: Jden_1022.
9) FMN => FAD. ATP + FMN <=> Diphosphate + FAD (R00161, EC 2.7.7.2). Catalysed by riboflavin kinase / FMN adenylyltransferase: Jden_1022.

Menaquinone biosynthesis, chorismate (+ polyprenyl-PP) => menaquinol (module M00116, partly present)
1) Chorismate <=> Isochorismate (R01717, EC 5.4.4.2). Catalysed by menaquinone-specific isochorismate synthase: Jden_0536.
2) Isochorismate => 2-Succinyl-5-enolpyruvyl-6-hydroxy-3-cyclohexene-1-carboxylate. Isochorismate + 2-Oxoglutarate <=> 2-Succinyl-5-enolpyruvyl-6-hydroxy-3-cyclohexene-1-carboxylate + CO2 (R08165, EC 2.2.1.9). Catalysed by 2-succinyl-5-enolpyruvyl-6-hydroxy-3-cyclohexene-1-carboxylate synthase: Jden_0534.
3) 2-Succinyl-5-enolpyruvyl-6-hydroxy-3-cyclohexene-1-carboxylate => (1R,6R)-6-Hydroxy-2-succinylcyclohexa-2,4-diene-1-carboxylate. Reaction R08166. No gene is listed for this step.
4) (1R,6R)-6-Hydroxy-2-succinylcyclohexa-2,4-diene-1-carboxylate => 2-Succinylbenzoate. 2-Succinylbenzoate + H2O <=> (1R,6R)-6-Hydroxy-2-succinylcyclohexa-2,4-diene-1-carboxylate (R04031, EC 4.2.1.113). Catalysed by o-succinylbenzoate synthase: Jden_0533.
5) 2-Succinylbenzoate => 2-Succinylbenzoyl-CoA. ATP + 2-Succinylbenzoate + CoA <=> AMP + Diphosphate + 2-Succinylbenzoyl-CoA (R04030, EC 6.2.1.26). Catalysed by o-succinylbenzoate---CoA ligase: Jden_0528.
6) 2-Succinylbenzoyl-CoA => 1,4-Dihydroxy-2-naphthoyl-CoA. 2-Succinylbenzoyl-CoA <=> 1,4-Dihydroxy-2-naphthoyl-CoA + H2O (R07263, EC 4.1.3.36). Catalysed by naphthoate synthase: Jden_0531.
7) 1,4-Dihydroxy-2-naphthoyl-CoA => 1,4-Dihydroxy-2-naphthoate. Reaction R07262. No gene is listed for this step.
8) 1,4-Dihydroxy-2-naphthoate + all-trans-Polyprenyl diphosphate => Demethylmenaquinol. all-trans-Polyprenyl diphosphate + 1,4-Dihydroxy-2-naphthoate <=> Demethylmenaquinol + Diphosphate + CO2 (R10757, EC 2.5.1.74). Catalysed by 1,4-dihydroxy-2-naphthoate polyprenyltransferase: Jden_0527.
9) Demethylmenaquinol => Menaquinol. Demethylmenaquinol + S-Adenosyl-L-methionine <=> Menaquinol + S-Adenosyl-L-homocysteine (R09736, EC 2.1.1.163). Catalysed by demethylmenaquinone methyltransferase / 2-methoxy-6-polyprenyl-1,4-benzoquinol methylase: Jden_0537.

De novo pyrimidine biosynthesis, glutamine (+ PRPP) => UMP (module M00051, partly present)
1) L-Glutamine => Carbamoyl phosphate. 2 ATP + L-Glutamine + HCO3- + H2O <=> 2 ADP + Orthophosphate + L-Glutamate + Carbamoyl phosphate (R00575, EC 6.3.5.5). Catalysed by carbamoyl-phosphate synthase large subunit: Jden_1321; carbamoyl-phosphate synthase small subunit: Jden_1322.
2) Carbamoyl phosphate => N-Carbamoyl-L-aspartate. Carbamoyl phosphate + L-Aspartate <=> Orthophosphate + N-Carbamoyl-L-aspartate (R01397, EC 2.1.3.2). Catalysed by aspartate carbamoyltransferase catalytic subunit: Jden_1325.
3) N-Carbamoyl-L-aspartate => (S)-Dihydroorotate. (S)-Dihydroorotate + H2O <=> N-Carbamoyl-L-aspartate (R01993, EC 3.5.2.3). Catalysed by dihydroorotase: Jden_1324.
4) (S)-Dihydroorotate => Orotate. (S)-Dihydroorotate + Quinone <=> Orotate + Hydroquinone (R01868, EC 1.3.5.2). Catalysed by dihydroorotate dehydrogenase: Jden_1463.
5) Orotate + 5-Phospho-alpha-D-ribose 1-diphosphate => Orotidine 5'-phosphate. Orotidine 5'-phosphate + Diphosphate <=> Orotate + 5-Phospho-alpha-D-ribose 1-diphosphate (R01870, EC 2.4.2.10). Catalysed by orotate phosphoribosyltransferase: Jden_2425.
6) Orotidine 5'-phosphate => UMP. Orotidine 5'-phosphate <=> UMP + CO2 (R00965, EC 4.1.1.23). Catalysed by orotidine-5'-phosphate decarboxylase: Jden_1320.

Pantothenate biosynthesis, valine/L-aspartate => pantothenate (module M00119, partly present)
1) L-Valine <=> 3-Methyl-2-oxobutanoic acid. L-Valine + 2-Oxoglutarate <=> 3-Methyl-2-oxobutanoic acid + L-Glutamate (R01214, EC 2.6.1.42). Catalysed by branched-chain amino acid aminotransferase: Jden_1383, Jden_1703.
2) 3-Methyl-2-oxobutanoic acid => 2-Dehydropantoate. 5,10-Methylenetetrahydrofolate + 3-Methyl-2-oxobutanoic acid + H2O <=> Tetrahydrofolate + 2-Dehydropantoate (R01226, EC 2.1.2.11). Catalysed by 3-methyl-2-oxobutanoate hydroxymethyltransferase: Jden_1489.
3) 2-Dehydropantoate => (R)-Pantoate. Reaction R02472. No gene is listed for this step.
4) New starting compound: L-Aspartate => beta-Alanine. L-Aspartate <=> beta-Alanine + CO2 (R00489, EC 4.1.1.11). Catalysed by aspartate 1-decarboxylase: Jden_2095.
5) (R)-Pantoate + beta-Alanine => Pantothenate. ATP + (R)-Pantoate + beta-Alanine <=> AMP + Diphosphate + Pantothenate (R02473, EC 6.3.2.1). Catalysed by pantoate--beta-alanine ligase: Jden_2096.

Molybdenum cofactor biosynthesis, GTP => molybdenum cofactor (module M00880, partly present)
1) GTP => (8S)-3',8-Cyclo-7,8-dihydroguanosine 5'-triphosphate. GTP + S-Adenosyl-L-methionine + Reduced acceptor <=> (8S)-3',8-Cyclo-7,8-dihydroguanosine 5'-triphosphate + 5'-Deoxyadenosine + L-Methionine + Acceptor (R09394, EC 4.1.99.22). Catalysed by GTP 3',8-cyclase: Jden_1242.
2) (8S)-3',8-Cyclo-7,8-dihydroguanosine 5'-triphosphate => Precursor Z. (8S)-3',8-Cyclo-7,8-dihydroguanosine 5'-triphosphate + H2O <=> Precursor Z + Diphosphate (R11372, EC 4.6.1.17). Catalysed by cyclic pyranopterin monophosphate synthase: Jden_1240.
3) Precursor Z => Molybdopterin. Precursor Z + 2 Thiocarboxy-[sulfur-carrier protein] <=> Molybdopterin + 2 Sulfur-carrier protein (R09395, EC 2.8.1.12). Catalysed by molybdopterin synthase catalytic subunit: Jden_1241.
4) Molybdopterin => Adenylated molybdopterin. Reaction R09726. No gene is listed for this step.
5) Adenylated molybdopterin => Molybdoenzyme molybdenum cofactor. Adenylated molybdopterin + Molybdate <=> Molybdoenzyme molybdenum cofactor + AMP + H2O (R09735, EC 2.10.1.1). Catalysed by molybdopterin molybdotransferase: Jden_1239, Jden_1968.

C1-unit interconversion, prokaryotes (module M00140, partly present)
1) Tetrahydrofolate => 5,10-Methylenetetrahydrofolate. 5,10-Methylenetetrahydrofolate + Glycine + H2O <=> Tetrahydrofolate + L-Serine (R00945, EC 2.1.2.1). Catalysed by glycine hydroxymethyltransferase: Jden_0694.
2) 5,10-Methylenetetrahydrofolate <=> 5,10-Methenyltetrahydrofolate. 5,10-Methylenetetrahydrofolate + NADP+ <=> 5,10-Methenyltetrahydrofolate + NADPH (R01220, EC 1.5.1.5). Catalysed by methylenetetrahydrofolate dehydrogenase (NADP+) / methenyltetrahydrofolate cyclohydrolase: Jden_0695.
3) 5,10-Methenyltetrahydrofolate <=> 10-Formyltetrahydrofolate. 5,10-Methenyltetrahydrofolate + H2O <=> 10-Formyltetrahydrofolate + H+ (R01655, EC 3.5.4.9). Catalysed by methylenetetrahydrofolate dehydrogenase (NADP+) / methenyltetrahydrofolate cyclohydrolase: Jden_0695.
4) 10-Formyltetrahydrofolate => Tetrahydrofolate. Reaction R00943. No gene is listed for this step.

Thiamine biosynthesis, archaea, AIR (+ NAD+) => TMP/TPP (module M00896, partly present)
1) Glycine + NAD+ => ADP-5-ethyl-4-methylthiazole-2-carboxylate. Reaction R12026. No gene is listed for this step.
2) ADP-5-ethyl-4-methylthiazole-2-carboxylate => 2-(2-Carboxy-4-methylthiazol-5-yl)ethyl phosphate. Reaction R10711. No gene is listed for this step.
3) New starting compound: Aminoimidazole ribotide => 4-Amino-2-methyl-5-(phosphooxymethyl)pyrimidine. Reaction R03472. No gene is listed for this step.
4) 4-Amino-2-methyl-5-(phosphooxymethyl)pyrimidine => 4-Amino-5-hydroxymethyl-2-methylpyrimidine diphosphate. ATP + 4-Amino-2-methyl-5-(phosphooxymethyl)pyrimidine <=> ADP + 4-Amino-5-hydroxymethyl-2-methylpyrimidine diphosphate (R04509, EC 2.7.4.7). Catalysed by hydroxymethylpyrimidine/phosphomethylpyrimidine kinase: Jden_1183.
5) 4-Amino-5-hydroxymethyl-2-methylpyrimidine diphosphate + 2-(2-Carboxy-4-methylthiazol-5-yl)ethyl phosphate => Thiamin monophosphate. 4-Amino-5-hydroxymethyl-2-methylpyrimidine diphosphate + 2-(2-Carboxy-4-methylthiazol-5-yl)ethyl phosphate <=> Thiamin monophosphate + Diphosphate + CO2 (R10712, EC 2.5.1.3). Catalysed by thiamine-phosphate pyrophosphorylase: Jden_1182.
6) Thiamin monophosphate => Thiamin diphosphate. ATP + Thiamin monophosphate <=> ADP + Thiamin diphosphate (R00617, EC 2.7.4.16). Catalysed by thiamine-monophosphate kinase: Jden_1678.

Further reactions
  Malonyl-[acp] methyl ester => 3-Ketoglutaryl-[acp] methyl ester. Malonyl-[acp] methyl ester + Malonyl-[acyl-carrier protein] <=> 3-Ketoglutaryl-[acp] methyl ester + CO2 + Acyl-carrier protein (R10115, EC 2.3.1.179). Catalysed by 3-oxoacyl-[acyl-carrier-protein] synthase II: Jden_1518.
  3-Ketoglutaryl-[acp] methyl ester => 3-Hydroxyglutaryl-[acp] methyl ester. 3-Ketoglutaryl-[acp] methyl ester + NADPH + H+ <=> 3-Hydroxyglutaryl-[acp] methyl ester + NADP+ (R10116, EC 1.1.1.100). Catalysed by 3-oxoacyl-[acyl-carrier protein] reductase: Jden_2379.
  Glutaryl-[acp] methyl ester => 3-Ketopimeloyl-[acp] methyl ester. Glutaryl-[acp] methyl ester + Malonyl-[acyl-carrier protein] <=> 3-Ketopimeloyl-[acp] methyl ester + CO2 + Acyl-carrier protein (R10119, EC 2.3.1.179). Catalysed by 3-oxoacyl-[acyl-carrier-protein] synthase II: Jden_1518.
  3-Ketopimeloyl-[acp] methyl ester => 3-Hydroxypimeloyl-[acp] methyl ester. 3-Ketopimeloyl-[acp] methyl ester + NADPH + H+ <=> 3-Hydroxypimeloyl-[acp] methyl ester + NADP+ (R10120, EC 1.1.1.100). Catalysed by 3-oxoacyl-[acyl-carrier protein] reductase: Jden_2379.
  2-Methoxy-6-all-trans-polyprenyl-1,4-benzoquinol => 5-Methoxy-2-methyl-3-(all-trans-polyprenyl)benzene-1,4-diol. S-Adenosyl-L-methionine + 2-Methoxy-6-all-trans-polyprenyl-1,4-benzoquinol <=> S-Adenosyl-L-homocysteine + 5-Methoxy-2-methyl-3-(all-trans-polyprenyl)benzene-1,4-diol (R09737, EC 2.1.1.201). Catalysed by demethylmenaquinone methyltransferase / 2-methoxy-6-polyprenyl-1,4-benzoquinol methylase: Jden_0537.
  D-Fructose 6-phosphate => D-Mannose 6-phosphate. D-Mannose 6-phosphate <=> D-Fructose 6-phosphate (R00772, EC 5.3.1.8). Catalysed by mannose-6-phosphate isomerase: Jden_1993.
  6-(Hydroxymethyl)-7,8-dihydropterin => Dihydropteroate. 6-(Hydroxymethyl)-7,8-dihydropterin + 4-Aminobenzoate <=> Dihydropteroate + H2O (R03066, EC 2.5.1.15). Catalysed by dihydropteroate synthase: Jden_0807, Jden_2102.
  6-Hydroxymethyl-7,8-dihydropterin diphosphate => Dihydropteroate. 6-Hydroxymethyl-7,8-dihydropterin diphosphate + 4-Aminobenzoate <=> Diphosphate + Dihydropteroate (R03067, EC 2.5.1.15). Catalysed by dihydropteroate synthase: Jden_0807, Jden_2102.
  Dihydropteroate => Dihydrofolate. ATP + Dihydropteroate + L-Glutamate <=> ADP + Orthophosphate + Dihydrofolate (R02237, EC 6.3.2.12, 6.3.2.17). Catalysed by dihydrofolate synthase / folylpolyglutamate synthase: Jden_0971.
  Dihydrofolate <=> Tetrahydrofolate. Tetrahydrofolate + NAD+ <=> Dihydrofolate + NADH + H+ (R00936, EC 1.5.1.3). Catalysed by dihydrofolate reductase: Jden_1031.
  Dihydrofolate <=> Tetrahydrofolate. Tetrahydrofolate + NADP+ <=> Dihydrofolate + NADPH + H+ (R00939, EC 1.5.1.3). Catalysed by dihydrofolate reductase: Jden_1031.
  D-Glucose 1-phosphate => UDP-glucose. UTP + D-Glucose 1-phosphate <=> Diphosphate + UDP-glucose (R00289, EC 2.7.7.9). Catalysed by UTP--glucose-1-phosphate uridylyltransferase: Jden_1273.
  UDP-glucose => UDP-glucuronate. UDP-glucose + H2O + 2 NAD+ <=> UDP-glucuronate + 2 NADH + 2 H+ (R00286, EC 1.1.1.22). Catalysed by UDPglucose 6-dehydrogenase: Jden_0034.
  2-Oxo-3-hydroxy-4-phosphobutanoate <=> O-Phospho-4-hydroxy-L-threonine. O-Phospho-4-hydroxy-L-threonine + 2-Oxoglutarate <=> 2-Oxo-3-hydroxy-4-phosphobutanoate + L-Glutamate (R05085, EC 2.6.1.52). Catalysed by phosphoserine aminotransferase: Jden_1990.
  Coenzyme F420-0 => Coenzyme F420-1. Coenzyme F420-0 + GTP + L-Glutamate <=> Coenzyme F420-1 + GDP + Orthophosphate (R09399, EC 6.3.2.31). Catalysed by coenzyme F420-0:L-glutamate ligase / coenzyme F420-1:gamma-L-glutamate ligase: Jden_0964.
  Coenzyme F420-1 => Coenzyme F420. Coenzyme F420-1 + GTP + L-Glutamate <=> Coenzyme F420 + GDP + Orthophosphate (R09400, EC 6.3.2.34). Catalysed by coenzyme F420-0:L-glutamate ligase / coenzyme F420-1:gamma-L-glutamate ligase: Jden_0964.
  3-Aminopropanal => beta-Alanine. 3-Aminopropanal + NAD+ + H2O <=> beta-Alanine + NADH + H+ (R00904, EC 1.2.1.3). Catalysed by aldehyde dehydrogenase (NAD+): Jden_1965.
  Fe-coproporphyrin III => Heme. Fe-coproporphyrin III + 2 S-Adenosyl-L-methionine <=> Heme + 2 CO2 + 2 5'-Deoxyadenosine + 2 L-Methionine (R12002, EC 1.3.98.6). Catalysed by AdoMet-dependent heme synthase: Jden_0047.
  D-Ribose 5-phosphate + D-Glyceraldehyde 3-phosphate + L-Glutamine => Pyridoxal phosphate. D-Ribose 5-phosphate + D-Glyceraldehyde 3-phosphate + L-Glutamine <=> Pyridoxal phosphate + L-Glutamate + 3 H2O + Orthophosphate (R10089, EC 4.3.3.6). Catalysed by pyridoxal 5'-phosphate synthase pdxS subunit: Jden_1600; pyridoxal 5'-phosphate synthase pdxT subunit: Jden_1601.
  Chorismate => 4-Amino-4-deoxychorismate. Chorismate + L-Glutamine <=> 4-Amino-4-deoxychorismate + L-Glutamate (R01716, EC 2.6.1.85). Catalysed by para-aminobenzoate synthetase component II: Jden_0168; para-aminobenzoate synthetase component I: Jden_1382.
  Phylloquinone => Phylloquinol. Phylloquinone + NADH + H+ <=> Phylloquinol + NAD+ (R03816, EC 1.6.5.2). Catalysed by NAD(P)H dehydrogenase (quinone): Jden_2263; NAD(P)H dehydrogenase (quinone): Jden_0098.
  Heme => Heme O. Heme + H2O + trans,trans-Farnesyl diphosphate <=> Heme O + Diphosphate (R07411, EC 2.5.1.141). Catalysed by heme o synthase: Jden_1265.
  Heme O => Heme A. Heme O + H2O + 2 Acceptor <=> Heme A + 2 Reduced acceptor (R07412, EC 1.17.99.9). Catalysed by heme a synthase: Jden_1135.
  GTP => 7,8-Dihydroneopterin 3'-triphosphate. GTP + H2O <=> 7,8-Dihydroneopterin 3'-triphosphate + Formate (R00424, EC 3.5.4.16). Catalysed by GTP cyclohydrolase IA: Jden_2103.
  4-Methyl-5-(2-phosphooxyethyl)thiazole + 4-Amino-5-hydroxymethyl-2-methylpyrimidine diphosphate => Thiamin monophosphate. 4-Amino-5-hydroxymethyl-2-methylpyrimidine diphosphate + 4-Methyl-5-(2-phosphooxyethyl)thiazole <=> Diphosphate + Thiamin monophosphate (R03223, EC 2.5.1.3). Catalysed by thiamine-phosphate pyrophosphorylase: Jden_1182.
  Menaquinone => Menaquinol. Menaquinone + H+ + NADH <=> Menaquinol + NAD+ (R02964, EC 1.6.5.2). Catalysed by NAD(P)H dehydrogenase (quinone): Jden_2263; NAD(P)H dehydrogenase (quinone): Jden_0098.
  NAD+ => NADP+. ATP + NAD+ <=> ADP + NADP+ (R00104, EC 2.7.1.23). Catalysed by NAD+ kinase: Jden_1125.
  Dihydrofolate <=> Folate. Dihydrofolate + NAD+ <=> Folate + NADH + H+ (R02235, EC 1.5.1.3). Catalysed by dihydrofolate reductase: Jden_1031.
  Folate => Tetrahydrofolate. Tetrahydrofolate + 2 NAD+ <=> Folate + 2 NADH + 2 H+ (R00937, EC 1.5.1.3). Catalysed by dihydrofolate reductase: Jden_1031.
  Tetrahydrofolate <=> THF-L-glutamate. ATP + Tetrahydrofolate + L-Glutamate <=> ADP + Orthophosphate + THF-L-glutamate (R00942, EC 6.3.2.17). Catalysed by dihydrofolate synthase / folylpolyglutamate synthase: Jden_0971.
  Folate => Tetrahydrofolate. Tetrahydrofolate + 2 NADP+ <=> Folate + 2 NADPH + 2 H+ (R00940, EC 1.5.1.3). Catalysed by dihydrofolate reductase: Jden_1031.
  Dihydrofolate <=> Folate. Dihydrofolate + NADP+ <=> Folate + NADPH + H+ (R02236, EC 1.5.1.3). Catalysed by dihydrofolate reductase: Jden_1031.
  4-Amino-5-hydroxymethyl-2-methylpyrimidine => 4-Amino-2-methyl-5-(phosphooxymethyl)pyrimidine. ATP + 4-Amino-5-hydroxymethyl-2-methylpyrimidine <=> ADP + 4-Amino-2-methyl-5-(phosphooxymethyl)pyrimidine (R03471, EC 2.7.1.49). Catalysed by hydroxymethylpyrimidine/phosphomethylpyrimidine kinase: Jden_1183.
  5-(2-Hydroxyethyl)-4-methylthiazole => 4-Methyl-5-(2-phosphooxyethyl)thiazole. ATP + 5-(2-Hydroxyethyl)-4-methylthiazole <=> ADP + 4-Methyl-5-(2-phosphooxyethyl)thiazole (R04448, EC 2.7.1.50). Catalysed by hydroxyethylthiazole kinase: Jden_1181.
  Enzyme N6-(dihydrolipoyl)lysine <=> Enzyme N6-(lipoyl)lysine. Enzyme N6-(dihydrolipoyl)lysine + NAD+ <=> Enzyme N6-(lipoyl)lysine + NADH + H+ (R07618, EC 1.8.1.4). Catalysed by dihydrolipoyl dehydrogenase: Jden_1475.
  Pyridoxal <=> Pyridoxal phosphate. ATP + Pyridoxal <=> ADP + Pyridoxal phosphate (R00174, EC 2.7.1.35). Catalysed by pyridoxine kinase: Jden_0186.
  L-Methionine => S-Adenosyl-L-methionine. Orthophosphate + Diphosphate + S-Adenosyl-L-methionine <=> ATP + L-Methionine + H2O (R00177, EC 2.5.1.6). Catalysed by S-adenosylmethionine synthetase: Jden_1315.
  Nicotinamide => Nicotinate. Nicotinamide + H2O <=> Nicotinate + Ammonia (R01268, EC 3.5.1.19). Catalysed by nicotinamidase/pyrazinamidase: Jden_1959.
  Nicotinate => Nicotinate D-ribonucleotide. Nicotinate D-ribonucleotide + Diphosphate + ADP + Orthophosphate <=> Nicotinate + 5-Phospho-alpha-D-ribose 1-diphosphate + ATP + H2O + H+ (R01724, EC 6.3.4.21). Catalysed by nicotinate phosphoribosyltransferase: Jden_0882.
  Pyridoxine <=> Pyridoxine phosphate. ATP + Pyridoxine <=> ADP + Pyridoxine phosphate (R01909, EC 2.7.1.35). Catalysed by pyridoxine kinase: Jden_0186.
  L-Cysteine => [Enzyme]-S-sulfanylcysteine. [Enzyme]-cysteine + L-Cysteine <=> [Enzyme]-S-sulfanylcysteine + L-Alanine (R07460, EC 2.8.1.7). Catalysed by cysteine desulfurase: Jden_1454, Jden_1722.
  Octanoic acid => [Lipoyl-carrier protein E2]-N6-octanoyl-L-lysine. ATP + Octanoic acid + Lipoyl-carrier protein E2 <=> [Lipoyl-carrier protein E2]-N6-octanoyl-L-lysine + AMP + Diphosphate (R12429, EC 6.3.1.20). Catalysed by lipoate---protein ligase: Jden_1701.
  7,8-Dihydrobiopterin => Tetrahydrobiopterin. Tetrahydrobiopterin + NADP+ <=> 7,8-Dihydrobiopterin + NADPH + H+ (R11765, EC 1.5.1.3). Catalysed by dihydrofolate reductase: Jden_1031.
  THF-polyglutamate <=> THF-polyglutamate. ATP + THF-polyglutamate(n) + L-Glutamate <=> ADP + Orthophosphate + THF-polyglutamate(n+1) (R04241, EC 6.3.2.17). Catalysed by dihydrofolate synthase / folylpolyglutamate synthase: Jden_0971.

Modules complete in this genome
  Adenine ribonucleotide biosynthesis, IMP => ADP,ATP (M00049)
  Pyrimidine ribonucleotide biosynthesis, UMP => UDP/UTP,CDP/CTP (M00052)
  NAD biosynthesis, aspartate => quinolinate => NAD (M00115)
  Coenzyme A biosynthesis, pantothenate => CoA (M00120)
  Siroheme biosynthesis, glutamyl-tRNA => siroheme (M00846)
  Lipoic acid biosynthesis, plants and bacteria, octanoyl-ACP => dihydrolipoyl-E2/H (M00881)
  Heme biosynthesis, bacteria, glutamyl-tRNA => coproporphyrin III => heme (M00926)
  Pyridoxal phosphate biosynthesis, R5P + glyceraldehyde-3P + glutamine => pyridoxal-P (M00916)
